Methylglyoxal Metabolism in an organism or community that the file does not name
Subsystem of CL_bin_11_pep (JianfengLiu1/Biohydrogen_GEMs_iMeta), a genome-scale metabolic model of an organism or community that the file does not name. It holds 4 reactions and 4 genes.
The model file names no subsystems; reactions are grouped by the subsystem or pathway that their identifiers have in BiGG, VMH, KEGG or MetaCyc, so a group may be only a fragment of its pathway.

1. Aminoacetone:oxygen oxidoreductase(deaminating)(flavin-containing), EC 1.4.3.21, 1.4.3.4, 1.4.3.6
   Aminoacetone + H2O + O2 -> Hydrogen peroxide + Methylglyoxal + Ammonium  (cytosol)
   Rhea 28186, 28187; KEGG R02529; MetaNetX MNXR95149

2. Aldose reductase (methylglyoxal), EC 1.1.1.-
   H+ + Methylglyoxal + Nicotinamide adenine dinucleotide phosphate - reduced -> Acetol cytosol + Nicotinamide adenine dinucleotide phosphate  (cytosol)
   Genes: CL_bin_11_GM000771 or CL_bin_11_GM001872 or CL_bin_11_GM002181
   Rhea 27986, 27987; KEGG R02528; MetaNetX MNXR95788

3. Lacaldehyde reductase (R-propane-1,2-diol forming), EC 1.1.1.77
   H+ + D-Lactaldehyde + Nicotinamide adenine dinucleotide - reduced <-> (R)-Propane-1,2-diol + Nicotinamide adenine dinucleotide  (cytosol)
   Genes: CL_bin_11_GM000893
   Rhea 23872, 23873; KEGG R03080; MetaNetX MNXR95713

4. Methylglyoxal synthase, EC 4.2.3.3
   Dihydroxyacetone phosphate -> Methylglyoxal + Phosphate  (cytosol)
   Genes: none (spontaneous)
   Rhea 17937, 17938; KEGG R01016; MetaNetX MNXR101551

Genes: CL_bin_11_GM000771, CL_bin_11_GM001872, CL_bin_11_GM002181, CL_bin_11_GM000893